One subsystem of GCF_001421965 (apachecolab/GEM-Generation-Pipeline), a genome-scale metabolic model of an organism or community that the file does not name: 4 reactions and 7 genes.
The model file names no subsystems; reactions are grouped by the subsystem or pathway that their identifiers have in BiGG, VMH, KEGG or MetaCyc, so a group may be only a fragment of its pathway.

1. Inositol 2-dehydrogenase, EC 1.1.1.18
   Myo-Inositol + NAD+ => 2-Inosose + H+ + NADH  (cytosol)
   Genes: WP_055998515.1 or WP_235531711.1
   Rhea 16949, 16950; KEGG R01183; MetaNetX MNXR100842

2. 3-oxoacid CoA-transferase (Succinyl-CoA: acetoacetate), EC 2.8.3.5
   Acetoacetate + Succinyl-CoA <=> Acetoacetyl-CoA + Succinate  (cytosol)
   Genes: WP_056001366.1 or (WP_055996554.1 and WP_056001363.1) or (WP_055996554.1 and WP_082449412.1) or (WP_056001366.1 and WP_082449412.1)
   Rhea 25480, 25481; KEGG R00410; MetaNetX MNXR102148

3. Pyruvate,phosphate dikinase., EC 2.7.9.1
   ATP + Phosphate + Pyruvate => AMP + H+ + Phosphoenolpyruvate + Diphosphate  (cytosol)
   Genes: WP_056001744.1
   Rhea 10756, 10757; KEGG R00206; MetaNetX MNXR103107

4. Vinylacetyl-CoA Delta-isomerase, EC 5.3.3.3
   Vinylacetyl-CoA <=> Crotonoyl-CoA  (cytosol)
   Rhea 10572, 10573; KEGG R03031; MetaNetX MNXR105181

Subsystem: Central Metabolism